Glycolysis / Gluconeogenesis in Dorea longicatena DSM 13814
Subsystem of MegaModel for ASV00099;seqs=297837;samples=574 from 1 members (ModelSEED/MicrobiomeNotebooks), a genome-scale metabolic model of Dorea longicatena DSM 13814. It holds 22 reactions and 34 genes.
The model file names no subsystems; reactions are grouped by the subsystem or pathway that their identifiers have in BiGG, VMH, KEGG or MetaCyc, so a group may be only a fragment of its pathway.

reaction | equation | compartment | EC | gene rule | PMID
6-phospho-beta-glucosidase | Salicin 6-phosphate + H2O → 2-(Hydroxymethyl)phenol + D-Glucose 6-phosphate | cytosol | 3.2.1.86 | 411462.6.peg.1045 or 411462.6.peg.269 | -
Glucose-6-Phosphate Isomerase | D-Glucose 6-phosphate ⇌ D-Fructose 6-phosphate | cytosol | 5.3.1.9 | 411462.6.1851_27.peg | -
beta-D-Glucose 6-phosphate ketol-isomerase | beta-D-glucose 6-phosphate ⇌ D-Fructose 6-phosphate | cytosol | 5.3.1.9 | 411462.6.peg.1851 | -
Phosphofructokinase | ATP + D-Fructose 6-phosphate → ADP + D-Fructose 1,6-bisphosphate + H+ | cytosol | 2.7.1.11 | 411462.6.1329_22.peg or 411462.6.1330_22.peg or 411462.6.806_22.peg | -
Fructose-Bisphosphate Aldolase | D-Fructose 1,6-bisphosphate ⇌ Dihydroxyacetone phosphate + Glyceraldehyde 3-phosphate | cytosol | 4.1.2.13 | 411462.6.1989_5.peg or 411462.6.2309_5.peg | -
Triose-Phosphate Isomerase | Dihydroxyacetone phosphate ⇌ Glyceraldehyde 3-phosphate | cytosol | 5.3.1.1 | 411462.6.1435_45.peg or 411462.6.1968_45.peg or 411462.6.2286_45.peg | -
Glyceraldehyde-3-Phosphate Dehydrogenase | Glyceraldehyde 3-phosphate + NAD+ + phosphate ⇌ 3-Phospho-D-glyceroyl phosphate + H+ + NADH | cytosol | 1.2.1.12, 1.2.1.59 | 411462.6.1437_11.peg or 411462.6.1544_11.peg | -
Phosphoglycerate Kinase | 3-Phospho-D-glycerate + ATP ⇌ 3-Phospho-D-glyceroyl phosphate + ADP | cytosol | 2.7.2.3 | 411462.6.1436_30.peg | -
Fructose-Bisphosphatase | D-Fructose 1,6-bisphosphate + H2O → D-Fructose 6-phosphate + phosphate | cytosol | 3.1.3.11 | 411462.6.186_9.peg | -
Pyrophosphate--fructose 6-phosphate 1-phosphotransferase, beta subunit (EC 2.7.1.90) | D-Fructose 6-phosphate + Diphosphate → D-Fructose 1,6-bisphosphate + H+ + phosphate | cytosol | 2.7.1.90 | 411462.6.1358_26.peg or 411462.6.1651_26.peg | -
Arbutin 6-phosphate glucohydrolase | Arbutin 6-phosphate + H2O → beta-D-glucose 6-phosphate + Hydroquinone | cytosol | 3.2.1.86 | 411462.6.peg.1045 or 411462.6.peg.269 | -
Enolase | D-Glycerate 2-phosphate ⇌ H2O + Phosphoenolpyruvate | cytosol | 4.2.1.11 | 411462.6.1890_3.peg or 411462.6.2251_3.peg | -
Pyruvate Kinase | ADP + H+ + Phosphoenolpyruvate → ATP + Pyruvate | cytosol | 2.7.1.40 | 411462.6.611_36.peg | -
L-Lactate Dehydrogenase | L-lactate + NAD+ ⇌ H+ + NADH + Pyruvate | cytosol | 1.1.1.27 | 411462.6.peg.355 | -
aldose 1-epimerase (glucose), reversible | beta D-glucose ⇌ D-glucose | cytosol | 5.1.3.3 | 411462.6.peg.2325 | -
Hexokinase (D-Glucose:ATP) | ATP + D-glucose → ADP + D-Glucose 6-phosphate + H+ | cytosol | 2.7.1.1, 2.7.1.2 | 411462.6.peg.197 | -
glycine-cleavage complex | Dihydrolipolprotein + NAD+ → H+ + Lipoylprotein + NADH | cytosol | 1.8.1.4 | 411462.6.peg.2627 and 411462.6.peg.2629 and 411462.6.peg.2630 and 411462.6.peg.2631 | -
glucose-1-phosphate adenylyltransferase | ATP + D-Glucose 1-phosphate + H+ → ADP alpha-D-glucoside(2-) + Diphosphate | cytosol | 2.7.7.27 | (411462.6.peg.1347 and 411462.6.peg.1348) or (411462.6.peg.945 and 411462.6.peg.946) | -
ATPD-glucose 6-phosphotransferase | ATP + beta D-glucose → ADP + beta-D-glucose 6-phosphate + H+ | cytosol | 2.7.1.1 | 411462.6.peg.197 | -
pyruvate dehydrogenase (dihydrolipoamide dehydrogenase) | dihydrolipoamide + NAD+ → lipoamide + H+ + NADH | cytosol | 1.8.1.4 | 411462.6.peg.2627 | -
Phosphoglycerate Mutase | D-Glycerate 2-phosphate ⇌ 3-Phospho-D-glycerate | cytosol | 5.4.2.1, 5.4.2.11, 5.4.2.12 | 411462.6.75_33.peg | -
D-Glyceraldehyde:NAD+ Oxidoreductase Ec:1.2.1.3 | D-Glyceraldehyde + H2O + NAD+ ⇌ D-glycerate + 2 H+ + NADH | cytosol | 1.2.1.3 | 411462.6.peg.64 | -

Genes: 411462.6.peg.1045, 411462.6.peg.269, 411462.6.1890_3.peg, 411462.6.2251_3.peg, 411462.6.1989_5.peg, 411462.6.2309_5.peg, 411462.6.186_9.peg, 411462.6.peg.1851, 411462.6.peg.2325, 411462.6.1437_11.peg, 411462.6.1544_11.peg, 411462.6.peg.2627, 411462.6.peg.2629, 411462.6.peg.2630, 411462.6.peg.2631, 411462.6.peg.1347, 411462.6.peg.1348, 411462.6.peg.945, 411462.6.peg.946, 411462.6.peg.197, 411462.6.peg.355, 411462.6.1329_22.peg, 411462.6.1330_22.peg, 411462.6.806_22.peg, 411462.6.1358_26.peg, 411462.6.1651_26.peg, 411462.6.1851_27.peg, 411462.6.1436_30.peg, 411462.6.75_33.peg, 411462.6.611_36.peg, 411462.6.1435_45.peg, 411462.6.1968_45.peg, 411462.6.2286_45.peg, 411462.6.peg.64